Pentose phosphate pathway in an organism or community that the file does not name
Subsystem of Model Exported from COBRA Toolbox (ashi198/FBA_analysis), a genome-scale metabolic model of an organism or community that the file does not name. It holds 21 reactions and 16 genes.

- ATP + 2-deoxy-D-ribose => 2-deoxy-D-ribose 5-phosphate(2-) + ADP + proton in the cytoplasm. Deoxyribokinase (EC 2.7.1.15), encoded by 1A01.fsa_assembly.RAST.CDS.1049.
- 2-deoxy-D-ribose 5-phosphate(2-) <=> Acetaldehyde + Glyceraldehyde 3-phosphate in the cytoplasm. 2-Deoxy-D-ribose-5-phosphate acetaldehyde-lyase, encoded by 1A01.fsa_assembly.RAST.CDS.1406.
- Glyceraldehyde 3-phosphate + Sedoheptulose 7-phosphate <=> D-Erythrose 4-phosphate + D-Fructose 6-phosphate in the cytoplasm. Transaldolase (EC 2.2.1.2), encoded by 1A01.fsa_assembly.RAST.CDS.2740.
- Sedoheptulose 1,7-bisphosphate <=> Dihydroxyacetone phosphate + D-Erythrose 4-phosphate in the cytoplasm. Sedoheptulose 1,7-bisphosphate D-glyceraldehyde-3-phosphate-lyase (EC 4.1.2, 4.1.2.13), encoded by 1A01.fsa_assembly.RAST.CDS.1244.
- D-Erythrose 4-phosphate + D-xylulose 5-phosphate(2-) <=> D-Fructose 6-phosphate + Glyceraldehyde 3-phosphate in the cytoplasm. Transketolase (EC 2.2.1.1), encoded by 1A01.fsa_assembly.RAST.CDS.1241 or 1A01.fsa_assembly.RAST.CDS.2741.
- alpha-D-Ribose 5-phosphate + D-xylulose 5-phosphate(2-) <=> Glyceraldehyde 3-phosphate + Sedoheptulose 7-phosphate in the cytoplasm. Transketolase (EC 2.2.1.1), encoded by 1A01.fsa_assembly.RAST.CDS.1241 or 1A01.fsa_assembly.RAST.CDS.2741.
- ATP + Sedoheptulose 7-phosphate => ADP + proton + Sedoheptulose 1,7-bisphosphate in the cytoplasm. ATPSedoheptulose 7-phosphate 1-phosphotransferase (EC 2.7.1, 2.7.1.11), encoded by 1A01.fsa_assembly.RAST.CDS.2333.
- 2-Deoxy-D-ribose 1-phosphate <=> 2-deoxy-D-ribose 5-phosphate(2-) in the cytoplasm. 2-Deoxy-D-Ribose 1-Phosphate 1, 5-Phosphomutase Ec:5.4.2.7, encoded by 1A01.fsa_assembly.RAST.CDS.1408.
- D-Glucose 6-phosphate + Nicotinamide adenine dinucleotide phosphate <=> 6-phospho-D-glucono-1,5-lactone + proton + Nicotinamide adenine dinucleotide phosphate - reduced in the cytoplasm. Glucose 6-Phosphate Dehydrogenase (EC 1.1.1.363, 1.1.1.49), encoded by 1A01.fsa_assembly.RAST.CDS.2217.
- 6-phospho-D-glucono-1,5-lactone + Water => 6-Phospho-D-gluconate + proton in the cytoplasm. 6-Phosphogluconolactonase (EC 3.1.1.31), encoded by 1A01.fsa_assembly.RAST.CDS.2218.
- 6-Phospho-D-gluconate => 2-Dehydro-3-deoxy-D-gluconate 6-phosphate + Water in the cytoplasm. 6-phosphogluconate dehydratase (EC 4.2.1.12), no gene assigned.
- 2-Dehydro-3-deoxy-D-gluconate 6-phosphate => Glyceraldehyde 3-phosphate + Pyruvate in the cytoplasm. 2-dehydro-3-deoxy-phosphogluconate aldolase (EC 4.1.2.14, 4.1.2.55), no gene assigned.
- 6-Phospho-D-gluconate + Nicotinamide adenine dinucleotide phosphate => Carbon dioxide + Nicotinamide adenine dinucleotide phosphate - reduced + D-ribulose 5-phosphate(2-) in the cytoplasm. Phosphogluconate Dehydrogenase (EC 1.1.1.351, 1.1.1.44), encoded by 1A01.fsa_assembly.RAST.CDS.2219 or 1A01.fsa_assembly.RAST.CDS.937 or 1A01.fsa_assembly.RAST.CDS.2219 or 1A01.fsa_assembly.RAST.CDS.937.
- D-ribulose 5-phosphate(2-) <=> D-xylulose 5-phosphate(2-) in the cytoplasm. Ribulose 5-Phosphate 3-Epimerase (EC 5.1.3.1), encoded by 1A01.fsa_assembly.RAST.CDS.2377.
- alpha-D-Ribose 5-phosphate <=> D-ribulose 5-phosphate(2-) in the cytoplasm. Ribose-5-Phosphate Isomerase (EC 5.3.1.6), encoded by 1A01.fsa_assembly.RAST.CDS.1250.
- 6-Phospho-D-gluconate + Nicotinamide adenine dinucleotide => Carbon dioxide + Nicotinamide adenine dinucleotide - reduced + D-ribulose 5-phosphate(2-) in the cytoplasm. phosphogluconate dehydrogenase, NAD-dependent, encoded by 1A01.fsa_assembly.RAST.CDS.2219 or 1A01.fsa_assembly.RAST.CDS.937.
- D-glucose [periplasm] + Water [periplasm] + Ubiquinone-8 [cytoplasm] => D-gluconate [periplasm] + proton [periplasm] + Ubiquinol-8 [cytoplasm]. Glucose dehydrogenase (ubiquinone-8 as acceptor), periplasmatic, no gene assigned.
- ATP + D-gluconate => 6-Phospho-D-gluconate + ADP + proton in the cytoplasm. gluconokinase (EC 2.7.1.12), encoded by 1A01.fsa_assembly.RAST.CDS.936.
- alpha-D-Ribose 1-phosphate <=> alpha-D-Ribose 5-phosphate in the cytoplasm. Phosphopentomutase (EC 5.4.2, 5.4.2.2, 5.4.2.7), encoded by 1A01.fsa_assembly.RAST.CDS.1408.
- ATP + alpha-D-Ribose 5-phosphate <=> AMP + proton + 5-Phospho-alpha-D-ribose 1-diphosphate in the cytoplasm. Phosphoribosylpyrophosphate Synthetase (EC 2.7.6.1), encoded by 1A01.fsa_assembly.RAST.CDS.3558.
- ATP + D-ribose => ADP + proton + alpha-D-Ribose 5-phosphate in the cytoplasm. Ribokinase (EC 2.7.1.15), encoded by 1A01.fsa_assembly.RAST.CDS.1049.